One subsystem of P1_A10 (Mvgnu/glyclact), a genome-scale metabolic model of an organism or community that the file does not name: 19 reactions and 32 genes.
The model file names no subsystems; reactions are grouped by the subsystem or pathway that their identifiers have in BiGG, VMH, KEGG or MetaCyc, so a group may be only a fragment of its pathway.

reaction | equation | compartment | EC | gene rule | PMID
Aminopropanol dehydrogenase reversible | Aminoacetone + H+ + Nicotinamide adenine dinucleotide - reduced ⇌ 1-Aminopropan-2-ol + Nicotinamide adenine dinucleotide | cytosol | 1.1.1.75, 2.3.1.37 | BGGIACJH_04639 | -
Aspartate kinase | L-Aspartate + ATP ⇌ 4-Phospho-L-aspartate + ADP | cytosol | 2.7.2.4 | BGGIACJH_03092 or BGGIACJH_04435 or BGGIACJH_04635 | -
Aspartate-semialdehyde dehydrogenase | L-Aspartate 4-semialdehyde + Nicotinamide adenine dinucleotide phosphate + Phosphate ⇌ 4-Phospho-L-aspartate + H+ + Nicotinamide adenine dinucleotide phosphate - reduced | cytosol | 1.2.1.11 | BGGIACJH_00892 or BGGIACJH_01942 | -
L-allo-threonine dehydrogenase | L-Allo-threonine + Nicotinamide adenine dinucleotide phosphate ⇌ L-2-Amino-3-oxobutanoate + H+ + Nicotinamide adenine dinucleotide phosphate - reduced | cytosol | 1.1.1.381 | BGGIACJH_01670 or BGGIACJH_02343 | -
Homoserine dehydrogenase (NADPH) | L-Homoserine + Nicotinamide adenine dinucleotide phosphate ⇌ L-Aspartate 4-semialdehyde + H+ + Nicotinamide adenine dinucleotide phosphate - reduced | cytosol | 1.1.1.3 | BGGIACJH_03092 or BGGIACJH_04635 | -
Dihydrodipicolinate synthase | L-Aspartate 4-semialdehyde + Pyruvate → 2,3-Dihydrodipicolinate + 2 H2O + H+ | cytosol | - | BGGIACJH_01810 or BGGIACJH_01854 or BGGIACJH_03864 | -
Dihydrodipicolinate reductase (NADPH) | 2,3-Dihydrodipicolinate + H+ + Nicotinamide adenine dinucleotide phosphate - reduced → Nicotinamide adenine dinucleotide phosphate + 2,3,4,5-Tetrahydrodipicolinate | cytosol | 1.3.1.26 | BGGIACJH_03060 | -
Tetrahydrodipicolinate succinylase | H2O + Succinyl-CoA + 2,3,4,5-Tetrahydrodipicolinate → Coenzyme A + N-Succinyl-2-L-amino-6-oxoheptanedioate | cytosol | 2.3.1.117 | BGGIACJH_02912 | -
Succinyldiaminopimelate transaminase | 2-Oxoglutarate + N-Succinyl-LL-2,6-diaminoheptanedioate ⇌ L-Glutamate + N-Succinyl-2-L-amino-6-oxoheptanedioate | cytosol | 2.6.1.17 | BGGIACJH_00297 or BGGIACJH_00478 or BGGIACJH_00735 or BGGIACJH_00847 or BGGIACJH_01812 or BGGIACJH_01890 | -
Homoserine kinase | ATP + L-Homoserine → ADP + H+ + O-Phospho-L-homoserine | cytosol | 2.7.1.39 | BGGIACJH_03091 | -
Threonine synthase | H2O + O-Phospho-L-homoserine → Phosphate + L-Threonine | cytosol | 4.2.3.1 | BGGIACJH_03090 | -
Threonine aldolase | L-Threonine → Acetaldehyde + Glycine | cytosol | 4.1.2.48, 4.1.2.5 | BGGIACJH_03685 or BGGIACJH_03927 | -
Phospho-L-threonine phosphatase (periplasmic) | H2O + L-Threonine O-3-phosphate → Phosphate + L-Threonine | periplasm | 3.1.3 | BGGIACJH_03203 or BGGIACJH_04408 | -
Succinyl-diaminopimelate desuccinylase | H2O + N-Succinyl-LL-2,6-diaminoheptanedioate → LL-2,6-Diaminoheptanedioate + Succinate | cytosol | 3.5.1.18 | BGGIACJH_00544 or BGGIACJH_03857 | -
Diaminopimelate epimerase | LL-2,6-Diaminoheptanedioate ⇌ Meso-2,6-Diaminoheptanedioate | cytosol | 5.1.1.7 | BGGIACJH_04789 | -
Diaminopimelate decarboxylase | Meso-2,6-Diaminoheptanedioate + H+ → CO2 + L-Lysine | cytosol | 4.1.1.20 | BGGIACJH_03467 | -
Lysine 2,3-aminomutase | L-Lysine ⇌ (3S)-3,6-Diaminohexanoate | cytosol | 5.4.3.2 | BGGIACJH_05179 | -
Lysine decarboxylase | H+ + L-Lysine → 1,5-Diaminopentane + CO2 | cytosol | 4.1.1.18 | BGGIACJH_02436 or BGGIACJH_02891 | -
L-allo-Threonine Aldolase | L-Allo-threonine → Acetaldehyde + Glycine | cytosol | - | BGGIACJH_03685 or BGGIACJH_03927 | -

Subsystem: Threonine and Lysine Metabolism